One subsystem of AGORA2 Helicobacter pylori XZ274, a genome-scale metabolic model of Helicobacter pylori XZ274, version 2.01: 7 reactions and 8 genes.
Reactions are grouped by the subsystem they have in other AGORA2 strains.

1. glutamate racemase, EC 5.1.1.3
   D-Glutamate <-> L-glutamate  (cytoplasm)
   Genes: 1127122.3.972.peg

2. ATP:L-glutamate 1-phosphotransferase
   ATP + L-glutamate + H+ <-> ADP + L-Glutamyl 1-phosphate  (cytoplasm)
   Genes: MWE_RS00325 or WP_000880067.1

3. Glutamine Synthetase, EC 6.3.1.2
   ATP + L-glutamate + Ammonium -> ADP + L-glutamine + H+ + phosphate  (cytoplasm)
   Genes: 1127122.3.1016_18.peg

4. Glutamate Decarboxylase, EC 4.1.1.15
   L-glutamate + H+ -> 4-Aminobutanoate + CO2  (cytoplasm)
   Genes: WP_001158563.1 or MWE_RS05240

5. glutamate dehydrogenase (NADP), EC 1.4.1.4
   L-glutamate + H2O + NADP+ <-> 2-Oxoglutarate + H+ + NADPH + Ammonium  (cytoplasm)
   Genes: 1127122.3.1243_8.peg

6. 1-pyrroline-5-carboxylate dehydrogenase, EC 1.5.1.12
   1-Pyrroline-5-carboxylate + 2 H2O + NAD+ -> L-glutamate + H+ + NADH  (cytoplasm)
   Genes: MWE_RS00370

7. 1-pyrroline-5-carboxylate dehydrogenase, EC 1.5.1.12
   L-Glutamate 5-semialdehyde + H2O + NAD+ -> L-glutamate + 2 H+ + NADH  (cytoplasm)
   Genes: MWE_RS00370

Genes: MWE_RS00325, WP_000880067.1, 1127122.3.1016_18.peg, WP_001158563.1, MWE_RS05240, 1127122.3.1243_8.peg, 1127122.3.972.peg, MWE_RS00370

Subsystem: Glutamate metabolism